Path2Models BMID000000141382: Fatty acid elongation
Organism: Corynebacterium urealyticum (strain ATCC 43042 / DSM 7109)
20 reactions and 14 genes.
The model assigns no subsystems; reactions are grouped by the KEGG pathway of their KEGG reaction, so a group may be only a fragment of its pathway. Arrows are two-way because the pipeline did not curate directions.

1. butanoyl-CoA:acetyl-CoA C-butanoyltransferase (MNXR343_i), EC 2.3.1.155, 2.3.1.16, 2.3.1.9
   CoA + 3-oxohexanoyl-CoA ⇌ acetyl-CoA(4-) + butanoyl-CoA  (intracellular)
   Genes: cur_0179 or cur_0535 or cur_1135
   KEGG R01177

2. (S)-hydroxyhexanoyl-CoA:NAD+ oxidoreductase (MNXR2901_i), EC 1.1.1.211, 1.1.1.35
   H(+) + NADH(2-) + 3-oxohexanoyl-CoA ⇌ (S)-3-hydroxyhexanoyl-CoA + NAD(+)  (intracellular)
   Genes: cur_0178
   KEGG R04748

3. (S)-Hydroxyhexanoyl-CoA hydro-lyase (MNXR1866_i), EC 4.2.1.-, 4.2.1.17, 4.2.1.74
   H2O + trans-hex-2-enoyl-CoA ⇌ (S)-3-hydroxyhexanoyl-CoA  (intracellular)
   Genes: cur_0178 or cur_1548
   KEGG R04749

4. (S)-hydroxyoctanoyl-CoA:NAD+ oxidoreductase (MNXR2902_i), EC 1.1.1.211, 1.1.1.35
   H(+) + NADH(2-) + 3-oxooctanoyl-CoA ⇌ (S)-3-hydroxyoctanoyl-CoA + NAD(+)  (intracellular)
   Genes: cur_0178
   KEGG R04745

5. (S)-Hydroxyoctanoyl-CoA hydro-lyase (MNXR1867_i), EC 4.2.1.17, 4.2.1.74
   H2O + trans-oct-2-enoyl-CoA ⇌ (S)-3-hydroxyoctanoyl-CoA  (intracellular)
   Genes: cur_0178 or cur_1548
   KEGG R04746

6. (S)-hydroxydecanoyl-CoA:NAD+ oxidoreductase (MNXR2903_i), EC 1.1.1.211, 1.1.1.35
   H(+) + NADH(2-) + 3-oxodecanoyl-CoA ⇌ (S)-3-hydroxydecanoyl-CoA + NAD(+)  (intracellular)
   Genes: cur_0178
   KEGG R04743

7. (S)-Hydroxydecanoyl-CoA hydro-lyase (MNXR1868_i), EC 4.2.1.17, 4.2.1.74
   H2O + trans-dec-2-enoyl-CoA ⇌ (S)-3-hydroxydecanoyl-CoA  (intracellular)
   Genes: cur_0178 or cur_1548 or MetaCyc_GJ8Y_184_MONOMER
   KEGG R04744

8. (S)-3-hydroxydodecanoyl-CoA:NAD+ oxidoreductase (MNXR2904_i), EC 1.1.1.211, 1.1.1.35
   H(+) + NADH(2-) + 3-oxolauroyl-CoA ⇌ (S)-3-hydroxylauroyl-CoA + NAD(+)  (intracellular)
   Genes: cur_0178
   KEGG R04741

9. (S)-3-Hydroxydodecanoyl-CoA hydro-lyase (MNXR1869_i), EC 4.2.1.17, 4.2.1.74
   H2O + trans-dodec-2-enoyl-CoA(4-) ⇌ (S)-3-hydroxylauroyl-CoA  (intracellular)
   Genes: cur_0178 or cur_1548
   KEGG R04170

10. (S)-3-Hydroxytetradecanoyl-CoA:NAD+ oxidoreductase (MNXR2905_i), EC 1.1.1.211, 1.1.1.35
   H(+) + NADH(2-) + 3-oxotetradecanoyl-CoA ⇌ (S)-3-hydroxytetradecanoyl-CoA + NAD(+)  (intracellular)
   Genes: cur_0178
   KEGG R04739

11. (S)-3-Hydroxytetradecanoyl-CoA hydro-lyase (MNXR1870_i), EC 4.2.1.17, 4.2.1.74
   H2O + trans-tetradec-2-enoyl-CoA ⇌ (S)-3-hydroxytetradecanoyl-CoA  (intracellular)
   Genes: cur_0178 or cur_1548
   KEGG R04740

12. (S)-3-Hydroxyhexadecanoyl-CoA:NAD+ oxidoreductase (MNXR2906_i), EC 1.1.1.211, 1.1.1.35
   H(+) + NADH(2-) + 3-oxopalmitoyl-CoA(4-) ⇌ NAD(+) + (S)-3-hydroxypalmitoyl-CoA  (intracellular)
   Genes: cur_0178
   KEGG R04737

13. (S)-3-Hydroxyhexadecanoyl-CoA hydro-lyase (MNXR1871_i), EC 4.2.1.17, 4.2.1.74
   H2O + (E)-hexadec-2-enoyl-CoA ⇌ (S)-3-hydroxypalmitoyl-CoA  (intracellular)
   Genes: cur_0178 or cur_1548
   KEGG R04738

14. hexadecanoyl-CoA:NADP+ trans-2-oxidoreductase (MNXR14765_i), EC 1.3.1.38, 1.3.1.8
   H(+) + (E)-hexadec-2-enoyl-CoA + NADPH ⇌ NADP(+) + palmitoyl-CoA  (intracellular)
   Genes: cur_0606 or cur_1687 or cur_1753 or cur_1845
   KEGG R01278

15. trans-Tetradec-2-enoyl-CoA reductase (MNXR15513_i), EC 1.3.1.38, 1.3.1.8
   H(+) + NADPH + trans-tetradec-2-enoyl-CoA ⇌ myristoyl-CoA(4-) + NADP(+)  (intracellular)
   Genes: cur_0606 or cur_1687 or cur_1753 or cur_1845
   KEGG R03989

16. trans-Dodec-2-enoyl-CoA reductase (MNXR15466_i), EC 1.3.1.38, 1.3.1.8
   H(+) + NADPH + trans-dodec-2-enoyl-CoA(4-) ⇌ lauroyl-CoA(4-) + NADP(+)  (intracellular)
   Genes: cur_0606 or cur_1687 or cur_1753 or cur_1845
   KEGG R03856

17. trans-Dec-2-enoyl-CoA reductase (MNXR15771_i), EC 1.3.1.38, 1.3.1.8
   H(+) + trans-dec-2-enoyl-CoA + NADPH ⇌ decanoyl-CoA + NADP(+)  (intracellular)
   Genes: cur_0606 or cur_1687 or cur_1753 or cur_1845
   KEGG R04753

18. trans-Oct-2-enoyl-CoA reductase (MNXR11079_i), EC 1.3.1.38, 1.3.1.8
   H(+) + NADPH + trans-oct-2-enoyl-CoA ⇌ octanoyl-CoA(4-) + NADP(+)  (intracellular)
   Genes: cur_0606 or cur_1687 or cur_1753 or cur_1845
   KEGG R03776

19. trans-Hex-2-enoyl-CoA reductase (MNXR11078_i), EC 1.3.1.38, 1.3.1.8
   H(+) + NADPH + trans-hex-2-enoyl-CoA ⇌ NADP(+) + hexanoyl-CoA  (intracellular)
   Genes: cur_0606 or cur_1687 or cur_1753 or cur_1845
   KEGG R06985

20. Palmitoyl-CoA hydrolase (MNXR1988_i), EC 3.1.2.2, 3.1.2.22
   H2O + palmitoyl-CoA ⇌ H(+) + palmitate + CoA  (intracellular)
   Genes: cur_0932 or cur_0212 or cur_1339 or cur_1892
   KEGG R01274